Valine, leucine, and isoleucine metabolism in Enterococcus faecalis Pan7
Subsystem of AGORA2 Enterococcus faecalis Pan7, a genome-scale metabolic model of Enterococcus faecalis Pan7, version 2.01. It holds 16 reactions and 8 genes.

- 2-methylbutanoyl-CoA(4-) + dihydrolipoamide <=> S-(2-Methylbutanoyl)-dihydrolipoamide + CoA in the cytosol. (S)-2-methylbutanoyl-CoA:enzyme N6-(dihydrolipoyl)lysine S-(2-methylbutanoyl)transferase (EC 2.3.1.168), encoded by UMQ_RS11460.
- dihydrolipoamide + Isovaleryl-CoA <=> S-(2-Methylbutanoyl)-dihydrolipoamide + CoA in the cytosol. 3-methylbutanoyl-CoA:enzyme N6-(dihydrolipoyl)lysine (EC 2.3.1.168), encoded by UMQ_RS11460.
- 2-Methyl-1-hydroxybutyl-TPP + lipoamide <=> S-(2-Methylbutanoyl)-dihydrolipoamide + Thiamine diphosphate in the cytosol. LPAMMBT2 (EC 1.2.4.4), encoded by UMQ_RS11465 and UMQ_RS11470.
- 3-methyl-2-oxobutanoate + H+ + Thiamine diphosphate => 2-Methyl-1-hydroxypropyl-TPP + CO2 in the cytosol. Branched-chain alpha-keto acid dehydrogenase, E1 component, beta subunit (EC 1.2.4.4), encoded by UMQ_RS11470 and UMQ_RS11465.
- 2-Methyl-1-hydroxypropyl-TPP + lipoamide <=> S-(2-Methylpropanoyl)-dihydrolipoamide + Thiamine diphosphate in the cytosol. LPAMMPT (EC 1.2.4.4), encoded by UMQ_RS11470 and UMQ_RS11465.
- dihydrolipoamide + isobutyryl-CoA(4-) <=> S-(2-Methylpropanoyl)-dihydrolipoamide + CoA in the cytosol. 2-methylpropanoyl-coa[c]:enzyme N6-(dihydrolipoyl)lysine (EC 2.3.1.168), encoded by UMQ_RS11460.
- 3-methyl-2-oxopentanoate + H+ + Thiamine diphosphate => 2-Methyl-1-hydroxybutyl-TPP + CO2 in the cytosol. 3 methyl 2 oxopentanoate decarboxylase (EC 1.2.4.4), encoded by UMQ_RS11465 and UMQ_RS11470.
- 4-methyl-2-oxopentanoate + H+ + Thiamine diphosphate => 3-Methyl-1-hydroxybutyl-TPP + CO2 in the cytosol. 4-methyl-2-oxopentanoate decarboxylase (EC 1.2.4.4), encoded by UMQ_RS11465 and UMQ_RS11470.
- 3-Methyl-1-hydroxybutyl-TPP + lipoamide <=> S-(3-Methylbutanoyl)-dihydrolipoamide + Thiamine diphosphate in the cytosol. LPAMMBT (EC 1.2.4.4), encoded by UMQ_RS11470 and UMQ_RS11465.
- H+ + Pyruvate + Thiamine diphosphate => CO2 + Hydroxy ethyl Thiamin diphosphate in the cytosol. pyruvatethiamin diphosphate acetaldehydetransferase (EC 2.2.1.6), encoded by UMQ_RS09555 or (UMQ_RS10290 and UMQ_RS10295).
- S-Acetyldihydrolipoamide + Thiamine diphosphate => Hydroxy ethyl Thiamin diphosphate + lipoamide in the cytosol. Lipoamide synthase (EC 1.2.4.1), encoded by UMQ_RS10290 and UMQ_RS10295.
- 2-Oxoglutarate + L-isoleucine <=> 3-methyl-2-oxopentanoate + L-glutamate in the cytosol. Isoleucine Transaminase (EC 2.6.1.42), encoded by 1158666.3.1719_18.peg.
- 2-Oxoglutarate + L-leucine <=> 4-methyl-2-oxopentanoate + L-glutamate in the cytosol. Leucine Transaminase (EC 2.6.1.42, 2.6.1.6, 2.6.1.67), encoded by 1158666.3.1719_18.peg.
- 2-Oxoglutarate + L-valine <=> 3-methyl-2-oxobutanoate + L-glutamate in the cytosol. Valine Transaminase (EC 2.6.1.42, 2.6.1.6), encoded by 1158666.3.1719_18.peg.
- 2-methyl-3-oxopropanoate + CoA + NAD+ => CO2 + NADH + Propanoyl-CoA in the cytosol. methylmalonate-semialdehyde dehydrogenase (EC 1.2.1.27), encoded by UMQ_RS13935.
- CoA + 3-oxopropanoate + NAD+ => Acetyl-CoA + CO2 + NADH in the cytosol. methylmalonate-semialdehyde dehydrogenase (malonic semialdehyde) (EC 1.2.1.27), encoded by UMQ_RS13935.